Cardiolipin Biosynthesis CL(20:0/20:4(5Z,8Z,11Z,14Z)/20:4(5Z,8Z,11Z,14Z)/20:4(8Z,11Z,14Z,17Z)) (SMP0099957, PW100980)

Organism: Drosophila melanogaster
Category: Metabolite Pathway / Metabolic

Summary
Cardiolipin (CL) is an important component of the inner mitochondrial membrane where it constitutes about 20% of the total lipid composition. It is essential for the optimal function of numerous enzymes that are involved in mitochondrial energy metabolism (Wikipedia). Cardiolipin biosynthesis occurs mainly in the mitochondria, but there also exists an alternative synthesis route for CDP-diacylglycerol that takes place in the endoplasmic reticulum. This second route may supplement this pathway. All membrane-localized enzymes are coloured dark green in the image. First, dihydroxyacetone phosphate (or glycerone phosphate) from glycolysis is used by the cytosolic enzyme glycerol-3-phosphate dehydrogenase [NAD(+)] to synthesize sn-glycerol 3-phosphate. Second, the mitochondrial outer membrane enzyme glycerol-3-phosphate acyltransferase esterifies an acyl-group to the sn-1 position of sn-glycerol 3-phosphate to form 1-acyl-sn-glycerol 3-phosphate (lysophosphatidic acid or LPA). Third, the enzyme 1-acyl-sn-glycerol-3-phosphate acyltransferase converts LPA into phosphatidic acid (PA or 1,2-diacyl-sn-glycerol 3-phosphate) by esterifying an acyl-group to the sn-2 position of the glycerol backbone. PA is then transferred to the inner mitochondrial membrane to continue cardiolipin synthesis. Fourth, magnesium-dependent phosphatidate cytidylyltransferase catalyzes the conversion of PA into CDP-diacylglycerol. Fifth, CDP-diacylglycerol--glycerol-3-phosphate 3-phosphatidyltransferase synthesizes phosphatidylglycerophosphate (PGP). Sixth, phosphatidylglycerophosphatase and protein-tyrosine phosphatase dephosphorylates PGP to form phosphatidylglycerol (PG). Last, cardiolipin synthase catalyzes the synthesis of cardiolipin by transferring a phosphatidyl group from a second CDP-diacylglycerol to PG. It requires a divalent metal cation cofactor.

Steps
1. NADH + Dihydroxyacetone phosphate + Hydrogen Ion => NAD + Glycerol 3-phosphate; catalyst: Glycerol-3-phosphate dehydrogenase [NAD(+)], cytoplasmic (Gpdh)
2. Eicosanoyl-CoA + Glycerol 3-phosphate => Coenzyme A + LPA(20:0/0:0); catalyst: BcDNA.GH07066 (mino)
3. LPA(20:0/0:0) + Arachidonyl-CoA => Coenzyme A + PA(20:0/20:4(5Z,8Z,11Z,14Z)); catalyst: 1-acyl-sn-glycerol-3-phosphate acyltransferase (Agpat1)
4. Transport: PA(20:0/20:4(5Z,8Z,11Z,14Z)) [Mitochondrial Outer Membrane] => PA(20:0/20:4(5Z,8Z,11Z,14Z)) [Mitochondrial Inner Membrane]
5. PA(20:0/20:4(5Z,8Z,11Z,14Z)) + Cytidine triphosphate => Pyrophosphate + CDP-DG(20:0/20:4(5Z,8Z,11Z,14Z)); catalyst: Phosphatidate cytidylyltransferase (CdsA-RA); EC 2.7.7.41
6. CDP-DG(20:0/20:4(5Z,8Z,11Z,14Z)) + Glycerol 3-phosphate => Cytidine monophosphate + PGP(20:0/20:4(5Z,8Z,11Z,14Z)); catalyst: CDP-diacylglycerol--glycerol-3-phosphate 3-phosphatidyltransferase (PL D); EC 2.7.8.5
7. Water + PGP(20:0/20:4(5Z,8Z,11Z,14Z)) => PG(20:0/20:4(5Z,8Z,11Z,14Z)) + Phosphate; catalyst: Phosphatidylglycerophosphatase and protein-tyrosine phosphatase 1 (PTPMT1)
8. PG(20:0/20:4(5Z,8Z,11Z,14Z)) + CDP-DG(20:4(5Z,8Z,11Z,14Z)/20:4(8Z,11Z,14Z,17Z)) => Cytidine monophosphate + CL(20:0/20:4(5Z,8Z,11Z,14Z)/20:4(5Z,8Z,11Z,14Z)/20:4(8Z,11Z,14Z,17Z)); catalyst: Probable cardiolipin synthase (CMP-forming) (CLS)

Linked pathways
Glycolysis via Dihydroxyacetone phosphate

Proteins
Phosphatidate cytidylyltransferase (CdsA-RA, B6IDT4); BcDNA.GH07066 (mino, Q9Y137); 1-acyl-sn-glycerol-3-phosphate acyltransferase (Agpat1, Q9VYJ4); Glycerol-3-phosphate dehydrogenase [NAD(+)], cytoplasmic (Gpdh, Q9VML0); CDP-diacylglycerol--glycerol-3-phosphate 3-phosphatidyltransferase (PL D, Q9VE36); Phosphatidylglycerophosphatase and protein-tyrosine phosphatase 1 (PTPMT1, Q9VCI6); Probable cardiolipin synthase (CMP-forming) (CLS, Q9VBN4)

Metabolites
Arachidonyl-CoA; CDP-DG(20:0/20:4(5Z,8Z,11Z,14Z)); CDP-DG(20:4(5Z,8Z,11Z,14Z)/20:4(8Z,11Z,14Z,17Z)); CL(20:0/20:4(5Z,8Z,11Z,14Z)/20:4(5Z,8Z,11Z,14Z)/20:4(8Z,11Z,14Z,17Z)); Coenzyme A; Cytidine monophosphate; Cytidine triphosphate; Dihydroxyacetone phosphate; Eicosanoyl-CoA; Glycerol 3-phosphate; Hydrogen Ion; LPA(20:0/0:0); NAD; NADH; PA(20:0/20:4(5Z,8Z,11Z,14Z)); PG(20:0/20:4(5Z,8Z,11Z,14Z)); PGP(20:0/20:4(5Z,8Z,11Z,14Z)); Phosphate; Pyrophosphate; Water

References
PMID 21676256, PMID 22409430, PMID 21985965, PMID 10731132, PMID 12537568, PMID 12537572